Shewanella_sp_S8_bc8_testmultiplegenomes (TheMEMOLab/SalmonMicrobialGenomeAtlas_SMGA), a genome-scale metabolic model of Shewanella sp. S8: subsystems with one or two reactions

Aminobenzoate degradation
- 4-nitrophenyl phosphate(2-) + H2O → H+ + phosphate + 4-Hydroxynitrobenzene, p-Nitrophenol in the cytosol. 4-Nitrophenyl phosphate phosphohydrolase, encoded by Shewanella_sp._S8_bc8__testmultiplegenomes.RAST.CDS.24 or Shewanella_sp._S8_bc8__testmultiplegenomes.RAST.CDS.2980.

Caprolactam degradation
- H2O + hexano-6-lactone ⇌ 6-Hydroxyhexanoate + H+ in the cytosol. epsilon-Caprolactone lactonohydrolase, encoded by Shewanella_sp._S8_bc8__testmultiplegenomes.RAST.CDS.3912.

Fructose and mannose metabolism
- D-Fructose 6-phosphate + phosphate → Acetyl phosphate + D-Erythrose 4-phosphate + H2O in the cytosol. D-Fructose-6-phosphate D-erythrose-4-phosphate-lyase, encoded by Shewanella_sp._S8_bc8__testmultiplegenomes.RAST.CDS.4214.
- D-Fructose 1-phosphate ⇌ Dihydroxyacetone phosphate + D-Glyceraldehyde in the cytosol. D-Fructose 1-Phosphate D-Glyceraldehyde-3-Phosphate-Lyase (EC 4.1.2.13), encoded by Shewanella_sp._S8_bc8__testmultiplegenomes.RAST.CDS.4449.

Methane metabolism
- hydroxymethylglutathione + NAD+ ⇌ S-formylglutathionate(1-) + H+ + NADH in the cytosol. formaldehyde dehydrogenase (EC 1.1.1, 1.1.1.284), encoded by Shewanella_sp._S8_bc8__testmultiplegenomes.RAST.CDS.2932.
- S-(hydroxymethyl)glutathione(1-) + NADP+ ⇌ S-formylglutathionate(1-) + H+ + NADPH in the cytosol. S-(hydroxymethyl)glutathione:NADP+ oxidoreductase, encoded by Shewanella_sp._S8_bc8__testmultiplegenomes.RAST.CDS.2932.

Nucleotide sugar metabolism
- dTTP + D-Glucose 1-phosphate + H+ → dTDP-glucose(2-) + Diphosphate in the cytosol. Glucose-1-Phosphate Thymidylyltransferase (EC 2.7.7.24), encoded by Shewanella_sp._S8_bc8__testmultiplegenomes.RAST.CDS.2415.
- dTDP-glucose(2-) → dTDP-4-dehydro-6-deoxy-alpha-D-glucose(2-) + H2O in the cytosol. DTDPglucose 4, 6-Dehydratase (EC 4.2.1.46), encoded by Shewanella_sp._S8_bc8__testmultiplegenomes.RAST.CDS.2410.

Miscellaneous
- CO2 + H2O ⇌ H+ + Bicarbonate in the cytosol. Carboxylic Acid Dissociation, encoded by Shewanella_sp._S8_bc8__testmultiplegenomes.RAST.CDS.3320.

Geraniol degradation
- 3-Hydroxy-3-(4-methylpent-3-en-1-yl)glutaryl-CoA ⇌ 7-Methyl-3-oxo-6-octenoyl-CoA + Acetate in the cytosol. 3-hydroxy-3-(4-methylpent-3-en-1-yl)glutaryl-CoA acetate-lyase, encoded by Shewanella_sp._S8_bc8__testmultiplegenomes.RAST.CDS.2446.

Biosynthesis of siderophore group nonribosomal peptides
- H2O + Isochorismate → 2,3-Dihydro-2,3-dihydroxybenzoate + Pyruvate in the cytosol. isochorismatase (EC 3.3.2.1), encoded by Shewanella_sp._S8_bc8__testmultiplegenomes.RAST.CDS.1605.

Histone phosphorylation
- galactitol + Protein N-pros-phosphohistidine → Galactitol 1-phosphate + Protein histidine in the cytosol. Protein-N(pai)-phosphohistidine:sugar N(pai)-phosphotransferase, encoded by Shewanella_sp._S8_bc8__testmultiplegenomes.RAST.CDS.2684.

Selenoamino acid metabolism
- ATP + H2O + selenomethionine → phosphate + Diphosphate + Se-Adenosylselenomethionine in the cytosol. Selenomethionine Adenosyltransferase (EC 2.5.1.6), encoded by Shewanella_sp._S8_bc8__testmultiplegenomes.RAST.CDS.4454.
- ATP + H2O + Selenide → AMP + phosphate + Selenophosphate in the cytosol. Selenophosphate Synthase (EC 2.7.9.3), encoded by Shewanella_sp._S8_bc8__testmultiplegenomes.RAST.CDS.640.